A KEGG organism pathway
Organism: Rufibacter tibetensis (Prokaryotes > Bacteria > Bacteroidota > Rufibacter)
Genes are placed on KEGG's reference pathway by orthology. The organism may not use every step.

[Reaction sequence 1]
1. Pyruvate => (S)-2-Acetolactate. (S)-2-Acetolactate + CO2 <=> 2 Pyruvate (R00226, EC 2.2.1.6). Catalysed by acetolactate synthase I/II/III large subunit: DC20_15105; acetolactate synthase I/III small subunit: DC20_15110.
2. (S)-2-Acetolactate <=> 3-Hydroxy-3-methyl-2-oxobutanoic acid (R05071, EC 1.1.1.86). Catalysed by ketol-acid reductoisomerase: DC20_15115.
3. 3-Hydroxy-3-methyl-2-oxobutanoic acid => (R)-2,3-Dihydroxy-3-methylbutanoate. (R)-2,3-Dihydroxy-3-methylbutanoate + NADP+ <=> 3-Hydroxy-3-methyl-2-oxobutanoic acid + NADPH + H+ (R04440, EC 1.1.1.86). Catalysed by ketol-acid reductoisomerase: DC20_15115.
* Alternative to steps 2-3: (S)-2-Acetolactate => (R)-2,3-Dihydroxy-3-methylbutanoate. (R)-2,3-Dihydroxy-3-methylbutanoate + NADP+ <=> (S)-2-Acetolactate + NADPH + H+ (R04439, EC 1.1.1.86). Catalysed by ketol-acid reductoisomerase: DC20_15115.
4. (R)-2,3-Dihydroxy-3-methylbutanoate => 3-Methyl-2-oxobutanoic acid. (R)-2,3-Dihydroxy-3-methylbutanoate <=> 3-Methyl-2-oxobutanoic acid + H2O (R04441, EC 4.2.1.9). Catalysed by dihydroxy-acid dehydratase: DC20_15100.
5. 3-Methyl-2-oxobutanoic acid <=> L-Valine. L-Valine + 2-Oxoglutarate <=> 3-Methyl-2-oxobutanoic acid + L-Glutamate (R01214, EC 2.6.1.42). Catalysed by branched-chain amino acid aminotransferase: DC20_00515, DC20_02900.
6. New starting compound: 2-Oxobutanoate => (S)-2-Aceto-2-hydroxybutanoate. Pyruvate + 2-Oxobutanoate <=> (S)-2-Aceto-2-hydroxybutanoate + CO2 (R08648, EC 2.2.1.6). Catalysed by acetolactate synthase I/II/III large subunit: DC20_15105; acetolactate synthase I/III small subunit: DC20_15110.
7. (S)-2-Aceto-2-hydroxybutanoate <=> (R)-3-Hydroxy-3-methyl-2-oxopentanoate (R05069, EC 1.1.1.86). Catalysed by ketol-acid reductoisomerase: DC20_15115.
8. (R)-3-Hydroxy-3-methyl-2-oxopentanoate => (R)-2,3-Dihydroxy-3-methylpentanoate. (R)-2,3-Dihydroxy-3-methylpentanoate + NADP+ <=> (R)-3-Hydroxy-3-methyl-2-oxopentanoate + NADPH + H+ (R05068, EC 1.1.1.86). Catalysed by ketol-acid reductoisomerase: DC20_15115.
9. (R)-2,3-Dihydroxy-3-methylpentanoate => (S)-3-Methyl-2-oxopentanoic acid. (R)-2,3-Dihydroxy-3-methylpentanoate <=> (S)-3-Methyl-2-oxopentanoic acid + H2O (R05070, EC 4.2.1.9). Catalysed by dihydroxy-acid dehydratase: DC20_15100.
10. (S)-3-Methyl-2-oxopentanoic acid <=> L-Isoleucine. L-Isoleucine + 2-Oxoglutarate <=> (S)-3-Methyl-2-oxopentanoic acid + L-Glutamate (R02199, EC 2.6.1.42). Catalysed by branched-chain amino acid aminotransferase: DC20_00515, DC20_02900.

[Reaction sequence 2]
1. L-Aspartate => 4-Phospho-L-aspartate. ATP + L-Aspartate <=> ADP + 4-Phospho-L-aspartate (R00480, EC 2.7.2.4). Catalysed by aspartate kinase: DC20_03170, DC20_21040; bifunctional aspartokinase / homoserine dehydrogenase 1: DC20_21785.
2. 4-Phospho-L-aspartate => L-Aspartate 4-semialdehyde. L-Aspartate 4-semialdehyde + Orthophosphate + NADP+ <=> 4-Phospho-L-aspartate + NADPH + H+ (R02291, EC 1.2.1.11). Catalysed by aspartate-semialdehyde dehydrogenase: DC20_11140.
3. L-Aspartate 4-semialdehyde => (2S,4S)-4-Hydroxy-2,3,4,5-tetrahydrodipicolinate. L-Aspartate 4-semialdehyde + Pyruvate <=> (2S,4S)-4-Hydroxy-2,3,4,5-tetrahydrodipicolinate + H2O (R10147, EC 4.3.3.7). Catalysed by 4-hydroxy-tetrahydrodipicolinate synthase: DC20_17515.
4. (2S,4S)-4-Hydroxy-2,3,4,5-tetrahydrodipicolinate => 2,3,4,5-Tetrahydrodipicolinate. 2,3,4,5-Tetrahydrodipicolinate + NAD+ + H2O <=> (2S,4S)-4-Hydroxy-2,3,4,5-tetrahydrodipicolinate + NADH + H+ (R04198, EC 1.17.1.8). Catalysed by 4-hydroxy-tetrahydrodipicolinate reductase: DC20_16975. Alternatively: 2,3,4,5-Tetrahydrodipicolinate + NADP+ + H2O <=> (2S,4S)-4-Hydroxy-2,3,4,5-tetrahydrodipicolinate + NADPH + H+ (R04199, EC 1.17.1.8). Catalysed by 4-hydroxy-tetrahydrodipicolinate reductase: DC20_16975.
5. 2,3,4,5-Tetrahydrodipicolinate => LL-2,6-Diaminoheptanedioate. LL-2,6-Diaminoheptanedioate + 2-Oxoglutarate <=> 2,3,4,5-Tetrahydrodipicolinate + L-Glutamate + H2O (R07613, EC 2.6.1.83). Catalysed by LL-diaminopimelate aminotransferase: DC20_17345.
6. LL-2,6-Diaminoheptanedioate <=> meso-2,6-Diaminoheptanedioate (R02735, EC 5.1.1.7). Catalysed by diaminopimelate epimerase: DC20_11790.
7. meso-2,6-Diaminoheptanedioate => L-Lysine. meso-2,6-Diaminoheptanedioate <=> L-Lysine + CO2 (R00451, EC 4.1.1.20). Catalysed by diaminopimelate decarboxylase: DC20_21045.

[Reaction sequence 3]
1. 5-Phospho-alpha-D-ribose 1-diphosphate => 1-(5-Phospho-D-ribosyl)-ATP. 1-(5-Phospho-D-ribosyl)-ATP + Diphosphate <=> ATP + 5-Phospho-alpha-D-ribose 1-diphosphate (R01071, EC 2.4.2.17). Catalysed by ATP phosphoribosyltransferase: DC20_18615.
2. 1-(5-Phospho-D-ribosyl)-ATP => Phosphoribosyl-AMP. 1-(5-Phospho-D-ribosyl)-ATP + H2O <=> Phosphoribosyl-AMP + Diphosphate (R04035, EC 3.6.1.31). Catalysed by phosphoribosyl-AMP cyclohydrolase / phosphoribosyl-ATP pyrophosphohydrolase: DC20_18580.
3. Phosphoribosyl-AMP => 5-(5-Phospho-D-ribosylaminoformimino)-1-(5-phosphoribosyl)-imidazole-4-carboxamide. Phosphoribosyl-AMP + H2O <=> 5-(5-Phospho-D-ribosylaminoformimino)-1-(5-phosphoribosyl)-imidazole-4-carboxamide (R04037, EC 3.5.4.19). Catalysed by phosphoribosyl-AMP cyclohydrolase / phosphoribosyl-ATP pyrophosphohydrolase: DC20_18580.
4. 5-(5-Phospho-D-ribosylaminoformimino)-1-(5-phosphoribosyl)-imidazole-4-carboxamide <=> N-(5'-Phospho-D-1'-ribulosylformimino)-5-amino-1-(5''-phospho-D-ribosyl)-4-imidazolecarboxamide (R04640, EC 5.3.1.16). Catalysed by phosphoribosylformimino-5-aminoimidazole carboxamide ribotide isomerase: DC20_18590.
5. N-(5'-Phospho-D-1'-ribulosylformimino)-5-amino-1-(5''-phospho-D-ribosyl)-4-imidazolecarboxamide => D-erythro-1-(Imidazol-4-yl)glycerol 3-phosphate. N-(5'-Phospho-D-1'-ribulosylformimino)-5-amino-1-(5''-phospho-D-ribosyl)-4-imidazolecarboxamide + L-Glutamine <=> D-erythro-1-(Imidazol-4-yl)glycerol 3-phosphate + 1-(5'-Phosphoribosyl)-5-amino-4-imidazolecarboxamide + L-Glutamate (R04558, EC 4.3.2.10). Catalysed by imidazole glycerol-phosphate synthase subunit HisF: DC20_18585; imidazole glycerol-phosphate synthase subunit HisH: hisH (DC20_18595).
6. D-erythro-1-(Imidazol-4-yl)glycerol 3-phosphate => 3-(Imidazol-4-yl)-2-oxopropyl phosphate. D-erythro-1-(Imidazol-4-yl)glycerol 3-phosphate <=> 3-(Imidazol-4-yl)-2-oxopropyl phosphate + H2O (R03457, EC 4.2.1.19). Catalysed by imidazoleglycerol-phosphate dehydratase / histidinol-phosphatase: DC20_18600.
7. 3-(Imidazol-4-yl)-2-oxopropyl phosphate => L-Histidinol phosphate. L-Histidinol phosphate + 2-Oxoglutarate <=> 3-(Imidazol-4-yl)-2-oxopropyl phosphate + L-Glutamate (R03243, EC 2.6.1.9). Catalysed by histidinol-phosphate aminotransferase: DC20_18605.
8. L-Histidinol phosphate => L-Histidinol. L-Histidinol phosphate + H2O <=> L-Histidinol + Orthophosphate (R03013, EC 3.1.3.15). Catalysed by imidazoleglycerol-phosphate dehydratase / histidinol-phosphatase: DC20_18600.
9. L-Histidinol => L-Histidinal. L-Histidinol + NAD+ <=> L-Histidinal + NADH + H+ (R03012, EC 1.1.1.23). Catalysed by histidinol dehydrogenase: DC20_18610.
10. L-Histidinal => L-Histidine. L-Histidinal + H2O + NAD+ <=> L-Histidine + NADH + H+ (R01163, EC 1.1.1.23). Catalysed by histidinol dehydrogenase: DC20_18610.

[Reaction sequence 4]
1. Chorismate => Anthranilate. Chorismate + Ammonia <=> Anthranilate + Pyruvate + H2O (R00985, EC 4.1.3.27). Catalysed by anthranilate synthase component I: DC20_17385; anthranilate synthase component II: DC20_07040, DC20_17390. Alternatively: Chorismate + L-Glutamine <=> Anthranilate + Pyruvate + L-Glutamate (R00986, EC 4.1.3.27). Catalysed by anthranilate synthase component I: DC20_17385; anthranilate synthase component II: DC20_07040, DC20_17390.
2. Anthranilate => N-(5-Phospho-D-ribosyl)anthranilate. N-(5-Phospho-D-ribosyl)anthranilate + Diphosphate <=> Anthranilate + 5-Phospho-alpha-D-ribose 1-diphosphate (R01073, EC 2.4.2.18). Catalysed by anthranilate phosphoribosyltransferase: DC20_17395.
3. N-(5-Phospho-D-ribosyl)anthranilate <=> 1-(2-Carboxyphenylamino)-1-deoxy-D-ribulose 5-phosphate (R03509, EC 5.3.1.24). Catalysed by phosphoribosylanthranilate isomerase: DC20_17405, DC20_18645.
4. 1-(2-Carboxyphenylamino)-1-deoxy-D-ribulose 5-phosphate => Indoleglycerol phosphate. 1-(2-Carboxyphenylamino)-1-deoxy-D-ribulose 5-phosphate <=> Indoleglycerol phosphate + CO2 + H2O (R03508, EC 4.1.1.48). Catalysed by indole-3-glycerol phosphate synthase: DC20_17400.
5. Indoleglycerol phosphate => L-Tryptophan. L-Serine + Indoleglycerol phosphate <=> L-Tryptophan + D-Glyceraldehyde 3-phosphate + H2O (R02722, EC 4.2.1.20). Catalysed by tryptophan synthase alpha chain: DC20_17415; tryptophan synthase beta chain: DC20_17410.

[Reaction sequence 5]
1. Glycerone phosphate <=> D-Glyceraldehyde 3-phosphate. D-Glyceraldehyde 3-phosphate <=> Glycerone phosphate (R01015, EC 5.3.1.1). Catalysed by triosephosphate isomerase (TIM): DC20_10295.
2. D-Glyceraldehyde 3-phosphate <=> 3-Phospho-D-glyceroyl phosphate. D-Glyceraldehyde 3-phosphate + Orthophosphate + NAD+ <=> 3-Phospho-D-glyceroyl phosphate + NADH + H+ (R01061, EC 1.2.1.12). Catalysed by glyceraldehyde 3-phosphate dehydrogenase (phosphorylating): DC20_00140.
3. 3-Phospho-D-glyceroyl phosphate <=> 3-Phospho-D-glycerate. ATP + 3-Phospho-D-glycerate <=> ADP + 3-Phospho-D-glyceroyl phosphate (R01512, EC 2.7.2.3). Catalysed by phosphoglycerate kinase: pgk (DC20_15895).
4. 3-Phospho-D-glycerate <=> 2-Phospho-D-glycerate. 2-Phospho-D-glycerate <=> 3-Phospho-D-glycerate (R01518, EC 5.4.2.12). Catalysed by 2,3-bisphosphoglycerate-independent phosphoglycerate mutase: DC20_08875.
5. 2-Phospho-D-glycerate <=> Phosphoenolpyruvate. 2-Phospho-D-glycerate <=> Phosphoenolpyruvate + H2O (R00658, EC 4.2.1.11). Catalysed by enolase 1/2/3: eno (DC20_11755).
6. Phosphoenolpyruvate => Pyruvate. ATP + Pyruvate <=> ADP + Phosphoenolpyruvate (R00200, EC 2.7.1.40). Catalysed by pyruvate kinase: DC20_13015, DC20_17365.

[Reaction sequence 6]
1. L-Aspartate => 4-Phospho-L-aspartate. Reaction R00480 (DC20_03170, DC20_21040, DC20_21785), as in step 1 of reaction sequence 2.
2. 4-Phospho-L-aspartate => L-Aspartate 4-semialdehyde. Reaction R02291 (DC20_11140), as in step 2 of reaction sequence 2.
3. L-Aspartate 4-semialdehyde => L-Homoserine. L-Homoserine + NAD+ <=> L-Aspartate 4-semialdehyde + NADH + H+ (R01773, EC 1.1.1.3). Catalysed by homoserine dehydrogenase: DC20_21050; bifunctional aspartokinase / homoserine dehydrogenase 1: DC20_21785. Alternatively: L-Homoserine + NADP+ <=> L-Aspartate 4-semialdehyde + NADPH + H+ (R01775, EC 1.1.1.3). Catalysed by homoserine dehydrogenase: DC20_21050; bifunctional aspartokinase / homoserine dehydrogenase 1: DC20_21785.
4. L-Homoserine => O-Phospho-L-homoserine. ATP + L-Homoserine <=> ADP + O-Phospho-L-homoserine (R01771, EC 2.7.1.39). Catalysed by homoserine kinase: DC20_17145.
5. O-Phospho-L-homoserine => L-Threonine. O-Phospho-L-homoserine + H2O <=> L-Threonine + Orthophosphate (R01466, EC 4.2.3.1). Catalysed by threonine synthase: DC20_17140, DC20_18230.

[Reaction sequence 7]
1. D-Fructose 6-phosphate + D-Glyceraldehyde 3-phosphate <=> D-Erythrose 4-phosphate + D-Xylulose 5-phosphate (R01067, EC 2.2.1.1). Catalysed by transketolase: DC20_10920, DC20_10925, DC20_21280, DC20_21290.
2. D-Erythrose 4-phosphate + D-Fructose 6-phosphate <=> Sedoheptulose 7-phosphate + D-Glyceraldehyde 3-phosphate. Sedoheptulose 7-phosphate + D-Glyceraldehyde 3-phosphate <=> D-Erythrose 4-phosphate + D-Fructose 6-phosphate (R08575, EC 2.2.1.2). Catalysed by transaldolase: DC20_00460, DC20_16595.
3. Sedoheptulose 7-phosphate + D-Glyceraldehyde 3-phosphate <=> D-Ribose 5-phosphate + D-Xylulose 5-phosphate (R01641, EC 2.2.1.1). Catalysed by transketolase: DC20_10920, DC20_10925, DC20_21280, DC20_21290.
4. D-Xylulose 5-phosphate <=> D-Ribulose 5-phosphate. D-Ribulose 5-phosphate <=> D-Xylulose 5-phosphate (R01529, EC 5.1.3.1). Catalysed by ribulose-phosphate 3-epimerase: DC20_18630.
5. D-Ribulose 5-phosphate <=> D-Ribose 5-phosphate. D-Ribose 5-phosphate <=> D-Ribulose 5-phosphate (R01056, EC 5.3.1.6). Catalysed by ribose 5-phosphate isomerase B: DC20_08715.

[Reaction sequence 8]
1. Oxaloacetate + Acetyl-CoA => Citrate. Citrate + CoA <=> Acetyl-CoA + H2O + Oxaloacetate (R00351, EC 2.3.3.1). Catalysed by citrate synthase: gltA (DC20_19845).
2. Citrate => Isocitrate. Citrate <=> cis-Aconitate + H2O (R01325, EC 4.2.1.3). Catalysed by aconitate hydratase A / 2-methylisocitrate dehydratase: DC20_00995. Then: Isocitrate <=> cis-Aconitate + H2O (R01900, EC 4.2.1.3). Catalysed by aconitate hydratase A / 2-methylisocitrate dehydratase: DC20_00995. Alternatively: Citrate <=> Isocitrate (R01324, EC 4.2.1.3). Catalysed by aconitate hydratase A / 2-methylisocitrate dehydratase: DC20_00995.
3. Isocitrate => 2-Oxoglutarate. Isocitrate + NADP+ <=> Oxalosuccinate + NADPH + H+ (R01899, EC 1.1.1.42). Catalysed by isocitrate dehydrogenase: DC20_05090. Then: Oxalosuccinate <=> 2-Oxoglutarate + CO2 (R00268, EC 1.1.1.42). Catalysed by isocitrate dehydrogenase: DC20_05090. Alternatively: Isocitrate + NADP+ <=> 2-Oxoglutarate + CO2 + NADPH + H+ (R00267, EC 1.1.1.42). Catalysed by isocitrate dehydrogenase: DC20_05090. Alternatively: Isocitrate + NAD+ <=> 2-Oxoglutarate + CO2 + NADH + H+ (R00709, EC 1.1.1.41). Catalysed by isocitrate dehydrogenase (NAD+): DC20_07635.

[Reaction sequence 9]
1. L-Glutamate => L-Glutamyl 5-phosphate. ATP + L-Glutamate <=> ADP + L-Glutamyl 5-phosphate (R00239, EC 2.7.2.11). Catalysed by glutamate 5-kinase: DC20_18190.
2. L-Glutamyl 5-phosphate => L-Glutamate 5-semialdehyde. L-Glutamate 5-semialdehyde + Orthophosphate + NADP+ <=> L-Glutamyl 5-phosphate + NADPH + H+ (R03313, EC 1.2.1.41). Catalysed by glutamate-5-semialdehyde dehydrogenase: DC20_18195.
3. L-Glutamate 5-semialdehyde => (S)-1-Pyrroline-5-carboxylate. L-Glutamate 5-semialdehyde <=> (S)-1-Pyrroline-5-carboxylate + H2O (R03314). Non-enzymatic.
4. (S)-1-Pyrroline-5-carboxylate => L-Proline. L-Proline + NADP+ <=> (S)-1-Pyrroline-5-carboxylate + NADPH + H+ (R01251, EC 1.5.1.2). Catalysed by pyrroline-5-carboxylate reductase: DC20_12475.

[Reaction sequence 10]
1. L-Serine => O-Acetyl-L-serine. L-Serine + Acetyl-CoA <=> O-Acetyl-L-serine + CoA (R00586, EC 2.3.1.30). Catalysed by serine O-acetyltransferase: DC20_04290.
2. O-Acetyl-L-serine + Hydrogen sulfide => L-Cysteine. O-Acetyl-L-serine + Hydrogen sulfide <=> L-Cysteine + Acetate (R00897, EC 2.5.1.47). Catalysed by cysteine synthase: DC20_04285.

[Reaction sequence 11]
1. L-Serine + L-Homocysteine => L-Cystathionine. L-Serine + L-Homocysteine <=> L-Cystathionine + H2O (R01290, EC 4.2.1.22). Catalysed by cystathionine beta-synthase: DC20_04885.
2. L-Cystathionine => L-Cysteine. L-Cystathionine + H2O <=> L-Cysteine + Ammonia + 2-Oxobutanoate (R01001, EC 4.4.1.1). Catalysed by cystathionine gamma-lyase: DC20_04165.

[Reaction sequence 12 (genes listed for only part of it)]
1. L-Aspartate => 4-Phospho-L-aspartate. Reaction R00480 (DC20_03170, DC20_21040, DC20_21785), as in step 1 of reaction sequence 2.
2. 4-Phospho-L-aspartate => L-Aspartate 4-semialdehyde. Reaction R02291 (DC20_11140), as in step 2 of reaction sequence 2.
3. L-Aspartate 4-semialdehyde => (2S,4S)-4-Hydroxy-2,3,4,5-tetrahydrodipicolinate. Reaction R10147 (DC20_17515), as in step 3 of reaction sequence 2.
4. (2S,4S)-4-Hydroxy-2,3,4,5-tetrahydrodipicolinate => 2,3,4,5-Tetrahydrodipicolinate. Reaction R04198 (DC20_16975), as in step 4 of reaction sequence 2. Alternatively: Reaction R04199 (DC20_16975), as in step 4 of reaction sequence 2.
5. 2,3,4,5-Tetrahydrodipicolinate => N-Succinyl-2-L-amino-6-oxoheptanedioate. Succinyl-CoA + 2,3,4,5-Tetrahydrodipicolinate + H2O <=> CoA + N-Succinyl-2-L-amino-6-oxoheptanedioate (R04365, EC 2.3.1.117). Catalysed by 2,3,4,5-tetrahydropyridine-2,6-dicarboxylate N-succinyltransferase: DC20_18925.
6. N-Succinyl-2-L-amino-6-oxoheptanedioate => N-Succinyl-LL-2,6-diaminoheptanedioate. N-Succinyl-LL-2,6-diaminoheptanedioate + 2-Oxoglutarate <=> N-Succinyl-2-L-amino-6-oxoheptanedioate + L-Glutamate (R04475, EC 2.6.1.17). Catalysed by acetylornithine/N-succinyldiaminopimelate aminotransferase: DC20_12490.
7. N-Succinyl-LL-2,6-diaminoheptanedioate => LL-2,6-Diaminoheptanedioate. Reaction R02734. No gene is listed for this step.
8. LL-2,6-Diaminoheptanedioate => meso-2,6-Diaminoheptanedioate. Reaction R02735 (DC20_11790), as in step 6 of reaction sequence 2.
9. meso-2,6-Diaminoheptanedioate => L-Lysine. Reaction R00451 (DC20_21045), as in step 7 of reaction sequence 2.

[Reaction sequence 13 (genes listed for only part of it)]
1. L-Aspartate => 4-Phospho-L-aspartate. Reaction R00480 (DC20_03170, DC20_21040, DC20_21785), as in step 1 of reaction sequence 2.
2. 4-Phospho-L-aspartate => L-Aspartate 4-semialdehyde. Reaction R02291 (DC20_11140), as in step 2 of reaction sequence 2.
3. L-Aspartate 4-semialdehyde => L-Homoserine. Reaction R01773 (DC20_21050, DC20_21785), as in step 3 of reaction sequence 6. Alternatively: Reaction R01775 (DC20_21050, DC20_21785), as in step 3 of reaction sequence 6.
4. L-Homoserine => O-Succinyl-L-homoserine. Succinyl-CoA + L-Homoserine <=> CoA + O-Succinyl-L-homoserine (R01777, EC 2.3.1.46). Catalysed by homoserine O-acetyltransferase/O-succinyltransferase: DC20_04610, DC20_21055.
5. O-Succinyl-L-homoserine => L-Cystathionine. Reaction R03260. No gene is listed for this step.
6. From the product of step 3: L-Homoserine => O-Phospho-L-homoserine. Reaction R01771 (DC20_17145), as in step 4 of reaction sequence 6.
7. O-Phospho-L-homoserine => L-Cystathionine. Reaction R13363. No gene is listed for this step.
8. L-Cystathionine => L-Homocysteine. L-Cystathionine + H2O <=> L-Homocysteine + Ammonia + Pyruvate (R01286, EC 4.4.1.13). Catalysed by cysteine-S-conjugate beta-lyase: DC20_02325.
9. L-Homocysteine => L-Methionine. 5-Methyltetrahydrofolate + L-Homocysteine <=> Tetrahydrofolate + L-Methionine (R00946, EC 2.1.1.13). Catalysed by 5-methyltetrahydrofolate--homocysteine methyltransferase: DC20_04785.

[Reaction sequence 14 (genes listed for only part of it)]
1. Phosphoenolpyruvate + D-Erythrose 4-phosphate => 2-Dehydro-3-deoxy-D-arabino-heptonate 7-phosphate. Phosphoenolpyruvate + D-Erythrose 4-phosphate + H2O <=> 2-Dehydro-3-deoxy-D-arabino-heptonate 7-phosphate + Orthophosphate (R01826, EC 2.5.1.54). Catalysed by 3-deoxy-7-phosphoheptulonate synthase: DC20_17420.
2. 2-Dehydro-3-deoxy-D-arabino-heptonate 7-phosphate => 3-Dehydroquinate. 2-Dehydro-3-deoxy-D-arabino-heptonate 7-phosphate <=> 3-Dehydroquinate + Orthophosphate (R03083, EC 4.2.3.4). Catalysed by 3-dehydroquinate synthase: DC20_02470, aroB (DC20_20870).
3. 3-Dehydroquinate => 3-Dehydroshikimate. 3-Dehydroquinate <=> 3-Dehydroshikimate + H2O (R03084, EC 4.2.1.10). Catalysed by 3-dehydroquinate dehydratase II: DC20_03070.
4. 3-Dehydroshikimate => Shikimate. Reaction R02413. No gene is listed for this step.
5. Shikimate => Shikimate 3-phosphate. ATP + Shikimate <=> ADP + Shikimate 3-phosphate (R02412, EC 2.7.1.71). Catalysed by shikimate kinase: DC20_06045.
6. Shikimate 3-phosphate => 5-O-(1-Carboxyvinyl)-3-phosphoshikimate. Phosphoenolpyruvate + Shikimate 3-phosphate <=> Orthophosphate + 5-O-(1-Carboxyvinyl)-3-phosphoshikimate (R03460, EC 2.5.1.19). Catalysed by 3-phosphoshikimate 1-carboxyvinyltransferase: DC20_02465.
7. 5-O-(1-Carboxyvinyl)-3-phosphoshikimate => Chorismate. 5-O-(1-Carboxyvinyl)-3-phosphoshikimate <=> Chorismate + Orthophosphate (R01714, EC 4.2.3.5). Catalysed by chorismate synthase: DC20_12735.

[Reaction sequence 15 (genes listed for only part of it)]
1. L-Glutamate => N-Acetyl-L-glutamate. Reaction R00259. No gene is listed for this step.
2. N-Acetyl-L-glutamate => N-Acetyl-L-glutamate 5-phosphate. ATP + N-Acetyl-L-glutamate <=> ADP + N-Acetyl-L-glutamate 5-phosphate (R02649, EC 2.7.2.8). Catalysed by acetylglutamate kinase: DC20_12480.
3. N-Acetyl-L-glutamate 5-phosphate => N-Acetyl-L-glutamate 5-semialdehyde. N-Acetyl-L-glutamate 5-semialdehyde + Orthophosphate + NADP+ <=> N-Acetyl-L-glutamate 5-phosphate + NADPH + H+ (R03443, EC 1.2.1.38). Catalysed by N-acetyl-gamma-glutamyl-phosphate reductase: DC20_12495.
4. N-Acetyl-L-glutamate 5-semialdehyde => N-Acetylornithine. N-Acetylornithine + 2-Oxoglutarate <=> N-Acetyl-L-glutamate 5-semialdehyde + L-Glutamate (R02283, EC 2.6.1.11). Catalysed by acetylornithine/N-succinyldiaminopimelate aminotransferase: DC20_12490.
5. N-Acetylornithine + Carbamoyl phosphate => N-Acetyl-L-citrulline. Reaction R07245. No gene is listed for this step.
6. N-Acetyl-L-citrulline => L-Citrulline. N-Acetyl-L-citrulline + H2O <=> Acetate + L-Citrulline (R09107, EC 3.5.1.16). Catalysed by acetylornithine deacetylase: DC20_12470.
7. L-Citrulline + L-Aspartate => N-(L-Arginino)succinate. ATP + L-Citrulline + L-Aspartate <=> AMP + Diphosphate + N-(L-Arginino)succinate (R01954, EC 6.3.4.5). Catalysed by argininosuccinate synthase: DC20_12500.
8. N-(L-Arginino)succinate => L-Arginine + Fumarate. N-(L-Arginino)succinate <=> Fumarate + L-Arginine (R01086, EC 4.3.2.1). Catalysed by argininosuccinate lyase: DC20_12465.

[Reaction sequence 16]
1. Chorismate <=> Prephenate (R01715, EC 5.4.99.5). Catalysed by chorismate mutase: DC20_17340.
2. Prephenate => 3-(4-Hydroxyphenyl)pyruvate. Prephenate + NAD+ <=> 3-(4-Hydroxyphenyl)pyruvate + CO2 + NADH + H+ (R01728, EC 1.3.1.12). Catalysed by prephenate dehydrogenase: DC20_15155.
3. 3-(4-Hydroxyphenyl)pyruvate => L-Tyrosine. L-Tyrosine + 2-Oxoglutarate <=> 3-(4-Hydroxyphenyl)pyruvate + L-Glutamate (R00734, EC 2.6.1.1, 2.6.1.9). Catalysed by aspartate aminotransferase: DC20_13590, DC20_20065; histidinol-phosphate aminotransferase: DC20_18605.

[Reaction sequence 17 (genes listed for only part of it)]
1. Pyruvate => (R)-2-Methylmalate. Reaction R07399. No gene is listed for this step.
2. (R)-2-Methylmalate => 2-Methylmaleate. (R)-2-Methylmalate <=> 2-Methylmaleate + H2O (R03896, EC 4.2.1.35). Catalysed by 3-isopropylmalate/(R)-2-methylmalate dehydratase large subunit: DC20_15085; 3-isopropylmalate/(R)-2-methylmalate dehydratase small subunit: DC20_15090.
3. 2-Methylmaleate => D-erythro-3-Methylmalate. 2-Methylmaleate + H2O <=> D-erythro-3-Methylmalate (R03898, EC 4.2.1.35). Catalysed by 3-isopropylmalate/(R)-2-methylmalate dehydratase large subunit: DC20_15085; 3-isopropylmalate/(R)-2-methylmalate dehydratase small subunit: DC20_15090.
4. D-erythro-3-Methylmalate => 2-Oxobutanoate. 2-Oxobutanoate + CO2 + NADH + H+ <=> D-erythro-3-Methylmalate + NAD+ (R00994, EC 1.1.1.85). Catalysed by 3-isopropylmalate dehydrogenase: DC20_15095.

[Reaction sequence 18 (genes listed for only part of it)]
1. 3-Phospho-D-glycerate <=> 3-Phosphonooxypyruvate. 3-Phospho-D-glycerate + NAD+ <=> 3-Phosphonooxypyruvate + NADH + H+ (R01513, EC 1.1.1.95). Catalysed by D-3-phosphoglycerate dehydrogenase / 2-oxoglutarate reductase: DC20_09795, DC20_16410.
2. 3-Phosphonooxypyruvate <=> O-Phospho-L-serine. O-Phospho-L-serine + 2-Oxoglutarate <=> 3-Phosphonooxypyruvate + L-Glutamate (R04173, EC 2.6.1.52). Catalysed by phosphoserine aminotransferase: DC20_09800.
3. O-Phospho-L-serine => L-Serine. Reaction R00582. No gene is listed for this step.

[Reaction sequence 19 (genes listed for only part of it)]
1. D-Ribulose 5-phosphate + Formaldehyde <=> D-arabino-Hex-3-ulose 6-phosphate. Reaction R05338. No gene is listed for this step.
2. D-arabino-Hex-3-ulose 6-phosphate <=> D-Fructose 6-phosphate. Reaction R05339. No gene is listed for this step.
3. D-Fructose 6-phosphate <=> D-Fructose 1,6-bisphosphate. ATP + D-Fructose 6-phosphate <=> ADP + D-Fructose 1,6-bisphosphate (R00756, EC 2.7.1.11). Catalysed by 6-phosphofructokinase 1: DC20_21330; 6-phosphofructokinase 2: DC20_09240.
4. D-Fructose 1,6-bisphosphate <=> D-Glyceraldehyde 3-phosphate. D-Fructose 1,6-bisphosphate <=> Glycerone phosphate + D-Glyceraldehyde 3-phosphate (R01068, EC 4.1.2.13). Catalysed by fructose-bisphosphate aldolase, class II: DC20_09045.

[Further reactions]
* L-Threonine => 2-Oxobutanoate. L-Threonine <=> 2-Oxobutanoate + Ammonia (R00996, EC 4.3.1.19). Catalysed by threonine dehydratase: DC20_15120.
* L-Methionine => S-Adenosyl-L-methionine. Orthophosphate + Diphosphate + S-Adenosyl-L-methionine <=> ATP + L-Methionine + H2O (R00177, EC 2.5.1.6). Catalysed by S-adenosylmethionine synthetase: DC20_11210.
* N-Acetylornithine => L-Ornithine. N-Acetylornithine + H2O <=> Acetate + L-Ornithine (R00669, EC 3.5.1.16). Catalysed by acetylornithine deacetylase: DC20_12470.
* L-Arginine => L-Ornithine + Urea. L-Arginine + H2O <=> L-Ornithine + Urea (R00551, EC 3.5.3.1). Catalysed by arginase: DC20_01645.
* Phenylpyruvate => L-Phenylalanine. L-Phenylalanine + 2-Oxoglutarate <=> Phenylpyruvate + L-Glutamate (R00694, EC 2.6.1.1, 2.6.1.9). Catalysed by aspartate aminotransferase: DC20_13590, DC20_20065; histidinol-phosphate aminotransferase: DC20_18605.
* D-Ribose 5-phosphate => 5-Phospho-alpha-D-ribose 1-diphosphate. ATP + D-Ribose 5-phosphate <=> AMP + 5-Phospho-alpha-D-ribose 1-diphosphate (R01049, EC 2.7.6.1). Catalysed by ribose-phosphate pyrophosphokinase: DC20_04370.
* alpha-Isopropylmalate => (2R,3S)-3-Isopropylmalate. (2R,3S)-3-Isopropylmalate <=> alpha-Isopropylmalate (R10170, EC 4.2.1.33). Catalysed by 3-isopropylmalate/(R)-2-methylmalate dehydratase large subunit: DC20_15085; 3-isopropylmalate/(R)-2-methylmalate dehydratase small subunit: DC20_15090.
* (2R,3S)-3-Isopropylmalate => 4-Methyl-2-oxopentanoate. (2R,3S)-3-Isopropylmalate + NAD+ <=> 4-Methyl-2-oxopentanoate + CO2 + NADH + H+ (R10052, EC 1.1.1.85). Catalysed by 3-isopropylmalate dehydrogenase: DC20_15095.
* L-Aspartate <=> Oxaloacetate. L-Aspartate + 2-Oxoglutarate <=> Oxaloacetate + L-Glutamate (R00355, EC 2.6.1.1). Catalysed by aspartate aminotransferase: DC20_13590, DC20_20065.
* L-Aspartate => L-Asparagine. ATP + L-Aspartate + L-Glutamine + H2O <=> AMP + Diphosphate + L-Asparagine + L-Glutamate (R00578, EC 6.3.5.4). Catalysed by asparagine synthase (glutamine-hydrolysing): asnB (DC20_01460), DC20_13185.
* L-Glutamate => L-Glutamine. ATP + L-Glutamate + Ammonia <=> ADP + Orthophosphate + L-Glutamine (R00253, EC 6.3.1.2). Catalysed by glutamine synthetase: DC20_17825.
* L-Glutamine => L-Glutamate. 2 L-Glutamate + NADP+ <=> L-Glutamine + 2-Oxoglutarate + NADPH + H+ (R00114, EC 1.4.1.13). Catalysed by glutamate synthase (NADPH) large chain: DC20_14900; glutamate synthase (NADPH) small chain: gltD (DC20_14895).
* L-Threonine <=> Glycine. L-Threonine <=> Glycine + Acetaldehyde (R00751, EC 4.1.2.48). Catalysed by threonine aldolase: DC20_14715, DC20_17020.
* Glycine <=> L-Serine. 5,10-Methylenetetrahydrofolate + Glycine + H2O <=> Tetrahydrofolate + L-Serine (R00945, EC 2.1.2.1). Catalysed by glycine hydroxymethyltransferase: glyA (DC20_08725).
* L-Serine => Pyruvate. L-Serine <=> Pyruvate + Ammonia (R00220, EC 4.3.1.17, 4.3.1.19). Catalysed by L-serine dehydratase: DC20_09760, DC20_18375; threonine dehydratase: DC20_15120.
* 2-Oxoglutarate <=> L-Glutamate. L-Alanine + 2-Oxoglutarate <=> Pyruvate + L-Glutamate (R00258, EC 2.6.1.2). Catalysed by alanine-synthesizing transaminase: DC20_12265.
* (S)-1-Pyrroline-5-carboxylate => L-Proline. L-Proline + NAD+ <=> (S)-1-Pyrroline-5-carboxylate + NADH + H+ (R01248, EC 1.5.1.2). Catalysed by pyrroline-5-carboxylate reductase: DC20_12475.
* O-Phospho-L-serine => L-Cysteine. O-Phospho-L-serine + Hydrogen sulfide <=> L-Cysteine + Orthophosphate (R07274, EC 2.5.1.47). Catalysed by cysteine synthase: DC20_04285.
* L-Phenylalanine => L-Tyrosine. Tetrahydrobiopterin + L-Phenylalanine + Oxygen <=> Dihydrobiopterin + L-Tyrosine + H2O (R01795, EC 1.14.16.1). Catalysed by phenylalanine-4-hydroxylase: DC20_17425.
* O-Acetyl-L-serine => S-Sulfo-L-cysteine. O-Acetyl-L-serine + Thiosulfate <=> S-Sulfo-L-cysteine + Acetate (R03132, EC 2.5.1.144). Catalysed by S-sulfo-L-cysteine synthase (O-acetyl-L-serine-dependent): cysM (DC20_20360).
* L-Histidinol => L-Histidine. L-Histidinol + 2 NAD+ + H2O <=> L-Histidine + 2 NADH + 2 H+ (R01158, EC 1.1.1.23). Catalysed by histidinol dehydrogenase: DC20_18610.
* L-Leucine <=> 4-Methyl-2-oxopentanoate. L-Leucine + 2-Oxoglutarate <=> 4-Methyl-2-oxopentanoate + L-Glutamate (R01090, EC 2.6.1.42). Catalysed by branched-chain amino acid aminotransferase: DC20_00515, DC20_02900.

This pathway is Biosynthesis of amino acids - Rufibacter tibetensis.
KEGG pathway rti01230
Class: Pathway map

[Modules complete in this genome]
* Lysine biosynthesis, DAP aminotransferase pathway, aspartate => lysine (M00527)
* Valine/isoleucine biosynthesis, pyruvate => valine / 2-oxobutanoate => isoleucine (M00019)
* Cysteine biosynthesis, serine => cysteine (M00021)
* Tryptophan biosynthesis, chorismate => tryptophan (M00023)
* Histidine biosynthesis, PRPP => histidine (M00026)
* Cysteine biosynthesis, homocysteine + serine => cysteine (M00338)
* Citrate cycle, first carbon oxidation, oxaloacetate => 2-oxoglutarate (M00010)
* Glycolysis, core module involving three-carbon compounds (M00002)
* PRPP biosynthesis, ribose-5P => PRPP (M00005)
* Pentose phosphate pathway, non-oxidative phase, fructose-6P => ribose-5P (M00007)
* Proline biosynthesis, glutamate => proline (M00015)
* Threonine biosynthesis, aspartate => homoserine => threonine (M00018)
* Isoleucine biosynthesis, threonine => 2-oxobutanoate => isoleucine (M00570)
